One subsystem of KBase model GCF_000009845.1, a genome-scale metabolic model of Onion yellows phytoplasma OY-M: 5 reactions and 2 genes.
The model file names no subsystems; reactions are grouped by the subsystem or pathway that their identifiers have in BiGG, VMH, KEGG or MetaCyc, so a group may be only a fragment of its pathway.

- H2O + NAD + D-Erythrose4-phosphate → NADH + 2 H+ + 4-Phosphoerythronate in the cytosol. D-erythrose 4-phosphate:NAD+ oxidoreductase (EC 1.2.1.72), encoded by PAM_RS01065. KEGG R01825.
- ATP + Pyridoxal ⇌ ADP + Pyridoxal phosphate + H+ in the cytosol. ATP:pyridoxal 5'-phosphotransferase (EC 2.7.1.35), encoded by PAM_RS02580. KEGG R00174.
- ATP + Pyridoxol ⇌ ADP + H+ + Pyridoxine phosphate in the cytosol. ATP:pyridoxine 5'-phosphotransferase (EC 2.7.1.-, 2.7.1.35), encoded by PAM_RS02580. KEGG R01909.
- ATP + PM ⇌ ADP + H+ + Pyridoxamine phosphate in the cytosol. ATP:pyridoxal 5'-phosphotransferase (EC 2.7.1.35), encoded by PAM_RS02580. KEGG R02493.
- L-Glutamine + Glyceraldehyde3-phosphate + D-Ribulose5-phosphate → 3 H2O + Phosphate + Pyridoxal phosphate + L-Glutamate + H+ in the cytosol. Pyridoxal 5-phosphate synthase, no gene assigned.

Subsystem: Vitamin B6 metabolism